Cardiolipin Biosynthesis CL(11:0/20:0/25:0/a-25:0) (SMP0185515)

Organism: Homo sapiens
Category: Metabolite Pathway / Metabolic

Summary:
Cardiolipin (CL) is an important component of the inner mitochondrial membrane where it constitutes about 20% of the total lipid composition. It is essential for the optimal function of numerous enzymes that are involved in mitochondrial energy metabolism (Wikipedia). Cardiolipin biosynthesis occurs mainly in the mitochondria, but there also exists an alternative synthesis route for CDP-diacylglycerol that takes place in the endoplasmic reticulum. This second route may supplement this pathway. All membrane-localized enzymes are coloured dark green in the image. First, dihydroxyacetone phosphate (or glycerone phosphate) from glycolysis is used by the cytosolic enzyme glycerol-3-phosphate dehydrogenase [NAD(+)] to synthesize sn-glycerol 3-phosphate. Second, the mitochondrial outer membrane enzyme glycerol-3-phosphate acyltransferase esterifies an acyl-group to the sn-1 position of sn-glycerol 3-phosphate to form 1-acyl-sn-glycerol 3-phosphate (lysophosphatidic acid or LPA). Third, the enzyme 1-acyl-sn-glycerol-3-phosphate acyltransferase converts LPA into phosphatidic acid (PA or 1,2-diacyl-sn-glycerol 3-phosphate) by esterifying an acyl-group to the sn-2 position of the glycerol backbone. PA is then transferred to the inner mitochondrial membrane to continue cardiolipin synthesis. Fourth, magnesium-dependent phosphatidate cytidylyltransferase catalyzes the conversion of PA into CDP-diacylglycerol. Fifth, CDP-diacylglycerol--glycerol-3-phosphate 3-phosphatidyltransferase synthesizes phosphatidylglycerophosphate (PGP). Sixth, phosphatidylglycerophosphatase and protein-tyrosine phosphatase dephosphorylates PGP to form phosphatidylglycerol (PG). Last, cardiolipin synthase catalyzes the synthesis of cardiolipin by transferring a phosphatidyl group from a second CDP-diacylglycerol to PG. It requires a divalent metal cation cofactor.

References:
PMID 16678169, PMID 21173190, PMID 22409430, PMID 18238778, PMID 24549054, PMID 7772607, PMID 14702039, PMID 17974005